Methylglyoxal Metabolism in an organism or community that the file does not name
Subsystem of Skeletal Muscle ['T1(81439)'] (ACabbia/tissueModels-distance), a genome-scale metabolic model of an organism or community that the file does not name. It holds 5 reactions and 6 genes.
The model file names no subsystems; reactions are grouped by the subsystem or pathway that their identifiers have in BiGG, VMH, KEGG or MetaCyc, so a group may be only a fragment of its pathway.

1. methylglyoxal synthase (MGSA), EC 4.2.3.3
   glycerone phosphate(2-) → methylglyoxal + hydrogenphosphate  (cytoplasm)

2. aldose reductase (methylglyoxal) (ALR2), EC 1.1.1, 1.1.1.-
   proton + methylglyoxal + NADPH(4-) → hydroxyacetone + NADP(3-)  (cytoplasm)
   Genes: HGNC:380 or HGNC:381 or HGNC:389

3. D-Lactaldehyde:NAD+ 1-oxidoreductase (LALDO2x), EC 1.1.1.78, 1.1.1.79
   proton + methylglyoxal + NADH(2-) → (R)-lactaldehyde + NAD(1-)  (cytoplasm)
   Genes: HGNC:381

4. lactoylglutathione lyase (LGTHL), EC 4.4.1.5
   glutathionate(1-) + methylglyoxal → (R)-S-lactoylglutathionate(1-)  (cytoplasm)
   Genes: HGNC:4323

5. hydroxyacylglutathione hydrolase (GLYOX), EC 3.1.2.6
   water + (R)-S-lactoylglutathionate(1-) → glutathionate(1-) + proton + (R)-lactate  (cytoplasm)
   Genes: HGNC:14177 or HGNC:4805